One subsystem of GCA_029023785.1 (dienerlab/2026_strain_course), a genome-scale metabolic model of an organism or community that the file does not name: 3 reactions and 1 gene.

- NAD + S-(Hydroxymethyl)glutathione -> H+ + NADH + S-Formylglutathione in the cytosol. S-(hydroxymethyl)glutathione dehydrogenase (EC 1.1.1.284), encoded by CP118955_1_278.
- NAD + GSH + Formaldehyde <-> H+ + NADH + S-Formylglutathione in the cytosol. NAD-linked formaldehyde dehydrogenase (EC 1.1.1.284), encoded by CP118955_1_278.
- NADP + S-(Hydroxymethyl)glutathione -> H+ + NADPH + S-Formylglutathione in the cytosol. S-(hydroxymethyl)glutathione:NADP+ oxidoreductase (EC 1.1.1.284), encoded by CP118955_1_278.

Subsystem: protein S-nitrosylation and denitrosylation